human_transport,_mitochondrial (matthiaskoenig/hepatonet2): Transport, Mitochondrial (part 2 of 2)
Organism: Homo sapiens
433 reactions and 48 genes.
The model file names no subsystems; reactions are grouped by the subsystem or pathway that their identifiers have in BiGG, VMH, KEGG or MetaCyc, so a group may be only a fragment of its pathway.

194. Transport of 5, 8, 11, 14, 17-Eicosapentenoic Acid, Mitochondrial
   5,8,11,14,17-Eicosapentenoic Acid [mitochondria] + H+ [cytosol] => 5,8,11,14,17-Eicosapentenoic Acid [cytosol] + H+ [mitochondria]
   Genes: UCP1

195. Glycine passive transport to mitochondria
   Glycine [cytosol] <=> Glycine [mitochondria]

196. Glycerol transport
   Glycerol [cytosol] <=> Glycerol [mitochondria]

197. Transport of Tiglylglycine, Mitochondrial
   Tiglyl Glycine [mitochondria] => Tiglyl Glycine [cytosol]

198. Propanoyl-CoA transport, mitochondria
   Propanoyl-CoA [cytosol] <=> Propanoyl-CoA [mitochondria]

199. Transport of 3-Methoxy-Tyrosine into Mitochondrial
   3-O-methyldopa [cytosol] => 3-O-methyldopa [mitochondria]

200. Phenylalanine mitochondrial transport via proton symport
   H+ [mitochondria] + L-Phenylalanine [mitochondria] <=> H+ [cytosol] + L-Phenylalanine [cytosol]

201. HMR 8776
   Hydroxypyruvate [cytosol] <=> Hydroxypyruvate [mitochondria]

202. Transport of 3-Hydroxy-Isobutyrate, Mitochondrial
   3-Hydroxy-2-methylpropanoate [mitochondria] => 3-Hydroxy-2-methylpropanoate [cytosol]

203. Transport of dATP into mitochondria
   DATP [cytosol] => DATP [mitochondria]

204. HMR 0587
   Cardiolipin (homo sapiens) [cytosol] <=> Cardiolipin (homo sapiens) [mitochondria]

205. Major Facilitator(MFS) TCDB:2.A.1.4.7
   Glycerol 3-phosphate [cytosol] + Phosphate [mitochondria] => Glycerol 3-phosphate [mitochondria] + Phosphate [cytosol]
   Genes: SLC37A1

206. Transport of 7Z, 10Z-Hexadecadienoic Acid into Cytosol
   H+ [cytosol] + 7Z,10Z-Hexadecadienoic Acid [mitochondria] => H+ [mitochondria] + 7Z,10Z-Hexadecadienoic Acid [cytosol]
   Genes: UCP1

207. 11-deoxycortisol intracellular transport
   11docrtsl c [cytosol] <=> 11docrtsl c [mitochondria]

208. Transport of 2-Methyl-3-Oxo-Valerate, Mitochondrial
   2-Methyl-3-Oxo-Valerate [mitochondria] => 2-Methyl-3-Oxo-Valerate [cytosol]

209. Transport of L-Homoserine, Mitochondrial
   L-Homoserine [mitochondria] <=> L-Homoserine [cytosol]

210. ADP/ATP transporter, mitochondrial, EC 2.7.4.6
   ADP [cytosol] + ATP [mitochondria] => ADP [mitochondria] + ATP [cytosol]
   Genes: SLC25A6 or SLC25A4 or SLC25A5

211. Transport of Phenylacetylglycine, Mitochondrial
   Phenylacetylglycine [mitochondria] <=> Phenylacetylglycine [cytosol]

212. S Adenosyl L methionine reversible transport  mitochondrial
   S-Adenosyl-L-methionine [cytosol] <=> S-Adenosyl-L-methionine [mitochondria]

213. S-Adenosyl-L-methionine reversible transport, mitochondrial
   S-Adenosyl-L-homocysteine [mitochondria] + S-Adenosyl-L-methionine [cytosol] <=> S-Adenosyl-L-homocysteine [cytosol] + S-Adenosyl-L-methionine [mitochondria]
   Genes: SLC25A26 or SLC25A26 or SLC25A26

214. S adenosyl L homocysteine reversible transport  mitochondrial
   S-Adenosyl-L-homocysteine [cytosol] <=> S-Adenosyl-L-homocysteine [mitochondria]

215. Isovalerylglycine Transport, Mitochondrial
   Isovalerylglycine [mitochondria] => Isovalerylglycine [cytosol]

216. Postulated transport reaction
   3alpha,7alpha,26-Trihydroxy-5beta-cholestane [mitochondria] <=> 3alpha,7alpha,26-Trihydroxy-5beta-cholestane [cytosol]

217. Phosphatidylserine flippase
   ATP [cytosol] + H2O [cytosol] + Phosphatidylserine (homo sapiens) [cytosol] => ADP [cytosol] + H+ [cytosol] + Phosphate [cytosol] + Phosphatidylserine (homo sapiens) [mitochondria]
   Genes: ATP8A1 or ATP10A

218. HMR 1243
   20-COOH-10,11-dihydro-LTB4 [cytosol] <=> 20-COOH-10,11-dihydro-LTB4 [mitochondria]

219. (R)-3-Hydroxybutanoate mitochondrial transport via H+ symport
   (R)-3-Hydroxybutanoate [cytosol] + H+ [cytosol] <=> (R)-3-Hydroxybutanoate [mitochondria] + H+ [mitochondria]

220. Transport of Trans-4-Coumarate, Mitochondrial
   Trans 4 Hydroxycinnamate [mitochondria] <=> Trans 4 Hydroxycinnamate [cytosol]

221. DUTP transport via ATP antiport
   ATP [mitochondria] + DUTP [cytosol] => ATP [cytosol] + DUTP [mitochondria]
   Genes: SLC25A19

222. HMR 1745
   5Beta-Cholestane-3Alpha,7Alpha,24-Triol [cytosol] => 5Beta-Cholestane-3Alpha,7Alpha,24-Triol [mitochondria]

223. 7-glutamyl-THF transport,m mitochondrial
   Heptaglutamyl folate (THF) [mitochondria] => Heptaglutamyl folate (THF) [cytosol]

224. Cholesterol intracellular transport
   Chsterol c [endoplasmic reticulum] <=> Chsterol c [mitochondria]

225. Cholesterol intracellular transport
   Chsterol c [lysosome] <=> Chsterol c [mitochondria]
   Genes: STARD3

226. Cholesterol intracellular transport
   Chsterol c [cytosol] <=> Chsterol c [mitochondria]

227. Propanoate transport, mitochondria
   Propionate (n-C3:0) [cytosol] => Propionate (n-C3:0) [mitochondria]

228. Thiocyanate transport via diffusion (mitochondrial)
   Thiocyanate [mitochondria] => Thiocyanate [cytosol]

229. Glycerol 3 phosphate shuttle
   Glycerol 3-phosphate [cytosol] => Glycerol 3-phosphate [mitochondria]

230. Octanoyl-CoA transport, diffusion
   Octanoyl-CoA (n-C8:0CoA) [cytosol] => Octanoyl-CoA (n-C8:0CoA) [mitochondria]

231. Dimethylglycine transport via diffusion (cytosol to mitochondria)
   N,N-Dimethylglycine [cytosol] <=> N,N-Dimethylglycine [mitochondria]

232. 4 aminobutanoate mitochondrial transport via diffusion
   4-Aminobutanoate [cytosol] <=> 4-Aminobutanoate [mitochondria]

233. 5,6,7,8-Tetrahydrofolate transport, diffusion, mitochondrial
   5,6,7,8-Tetrahydrofolate [cytosol] <=> 5,6,7,8-Tetrahydrofolate [mitochondria]

234. Transport of 3-(4-Hydroxyphenyl)Lactate, Mitochondrial
   3 4 Hydroxyphenyl lactate [cytosol] + H+ [cytosol] <=> 3 4 Hydroxyphenyl lactate [mitochondria] + H+ [mitochondria]

235. L lactate transport  mitochondrial
   H+ [cytosol] + L-Lactate [cytosol] => H+ [mitochondria] + L-Lactate [mitochondria]
   Genes: SLC16A1

236. Transport of Trans-Delta-2-Heptadecanoic Acid, Mitochondrial
   H+ [cytosol] + Trans-Delta-2-Heptadecanoic Acid [mitochondria] => H+ [mitochondria] + Trans-Delta-2-Heptadecanoic Acid [cytosol]
   Genes: UCP1

237. DCTP transport via ADP antiport
   ADP [mitochondria] + DCTP [cytosol] => ADP [cytosol] + DCTP [mitochondria]
   Genes: SLC25A19

238. Diphopshate transporter, mitochondrial
   Diphosphate [cytosol] <=> Diphosphate [mitochondria]

239. Iron (II) transport
   Fe2+ [cytosol] + H+ [cytosol] => Fe2+ [mitochondria] + H+ [mitochondria]

240. Deoxycytidine facilated transport in mitochondria
   Deoxycytidine [cytosol] <=> Deoxycytidine [mitochondria]
   Genes: SLC29A1 or SLC29A2

241. Postulated transport reaction
   Octadecenoyl-CoA (n-C18:1CoA) [cytosol] <=> Octadecenoyl-CoA (n-C18:1CoA) [mitochondria]

242. Fatty Acid Intracellular Transport, Mitochondrial
   Tetracosapentaenoyl coenzyme A, n-3 [cytosol] <=> Tetracosapentaenoyl coenzyme A, n-3 [mitochondria]

243. Thiamine diphosphate transport in via anion antiport, mitochondria
   2 H2O [mitochondria] + Thiamine diphosphate [cytosol] => 2 H2O [cytosol] + Thiamine diphosphate [mitochondria]

244. Intra-Cellular Transport of Acetyl-Glycine
   Acetyl-Glycine [mitochondria] <=> Acetyl-Glycine [cytosol]

245. 11-deoxycorticosterone intracellular transport
   11-Deoxycorticosterone [cytosol] <=> 11-Deoxycorticosterone [mitochondria]

246. D lactate transport  mitochondrial
   H+ [cytosol] + D-Lactate [cytosol] <=> H+ [mitochondria] + D-Lactate [mitochondria]
   Genes: SLC16A1

247. HMR 1284
   10,11-dihydro-12-epi-leukotriene B4 [cytosol] <=> 10,11-dihydro-12-epi-leukotriene B4 [mitochondria]

248. Transport reaction
   L-Serine [cytosol] => L-Serine [mitochondria]

249. Cyanide transport via diffusion (mitochondrial)
   Hydrogen cyanide [cytosol] <=> Hydrogen cyanide [mitochondria]

250. Transport of 3-Hydroxypropionate, Mitochondrial
   3-Hydroxypropanoate [cytosol] <=> 3-Hydroxypropanoate [mitochondria]

251. Choline transport via diffusion (cytosol to mitochondria)
   Choline [cytosol] <=> Choline [mitochondria]

252. HMR 6408
   Dihydrolipoamide [cytosol] + H+ [cytosol] <=> Dihydrolipoamide [mitochondria] + H+ [mitochondria]

253. Glutamate semi-aldehyde transport, mitochondrial
   L-Glutamate 5-semialdehyde [mitochondria] <=> L-Glutamate 5-semialdehyde [cytosol]

254. Leucine mitochondrial transport
   L-Leucine [cytosol] <=> L-Leucine [mitochondria]

255. Transport of Acetyl Homoserine, Intracellular
   Acetylhomoserine [mitochondria] <=> Acetylhomoserine [cytosol]

256. Equilibrative nucleoside transporter, mitochondrial
   Adenosine [cytosol] <=> Adenosine [mitochondria]
   Genes: SLC29A1

257. DUTP transport via ADP antiport
   ADP [mitochondria] + DUTP [cytosol] => ADP [cytosol] + DUTP [mitochondria]
   Genes: SLC25A19

258. Lipid, flip-flop intracellular transport
   3alpha,7alpha-Dihydroxy-5beta-cholestane [cytosol] <=> 3alpha,7alpha-Dihydroxy-5beta-cholestane [mitochondria]

259. Biotin reversible transport via proton symport, mitochondria
   Biotin [cytosol] + H+ [cytosol] <=> Biotin [mitochondria] + H+ [mitochondria]
   Genes: SLC16A1

260. Transport of Isobutyrylglycine into Cytosol
   Isobutyrylglycine [mitochondria] => Isobutyrylglycine [cytosol]

261. 3-Methyl-2-oxopentanoate mitochondrial transport via proton symport
   (S)-3-Methyl-2-oxopentanoate [cytosol] + H+ [cytosol] => (S)-3-Methyl-2-oxopentanoate [mitochondria] + H+ [mitochondria]

262. DTTP transport via ADP antiport
   ADP [mitochondria] + DTTP [cytosol] => ADP [cytosol] + DTTP [mitochondria]
   Genes: SLC25A19

263. Transport of Phosphatidate, Mitochondrial
   Phosphatidic acid (homo sapiens) [cytosol] <=> Phosphatidic acid (homo sapiens) [mitochondria]

264. Glyoxylate transport, mitochondrial
   Glyoxylate [cytosol] <=> Glyoxylate [mitochondria]

265. HMR 1744
   5Beta-Cholestan-3Alpha,7Alpha,12Alpha,24(S)-Tetrol [cytosol] => 5Beta-Cholestan-3Alpha,7Alpha,12Alpha,24(S)-Tetrol [mitochondria]

266. L-glutamine transport via electroneutral transporter
   L-Glutamine [cytosol] => L-Glutamine [mitochondria]

267. HMR 0178
   Nonanoyl Coenzyme A [cytosol] <=> Nonanoyl Coenzyme A [mitochondria]

268. Phosphatidylcholine flippase
   ATP [cytosol] + H2O [cytosol] + Phosphatidylcholine (homo sapiens) [mitochondria] => ADP [cytosol] + H+ [cytosol] + Phosphatidylcholine (homo sapiens) [cytosol] + Phosphate [cytosol]
   Genes: ATP10A

269. Transport of Gd3, Mitochondrial
   GD3 (homo sapiens) [cytosol] => GD3 (homo sapiens) [mitochondria]

270. HMR 4266
   NMN [cytosol] <=> NMN [mitochondria]

271. HMR 1764
   27-Hydroxycholesterol [cytosol] <=> 27-Hydroxycholesterol [mitochondria]

272. DCTP transport via ATP antiport
   ATP [mitochondria] + DCTP [cytosol] => ATP [cytosol] + DCTP [mitochondria]
   Genes: SLC25A19

273. Facilitated diffusion
   Pantetheine [mitochondria] <=> Pantetheine [cytosol]

274. L proline transport  mitochondrial
   L-Proline [cytosol] => L-Proline [mitochondria]

275. 7-glutamyl-DHF transport,m mitochondrial
   Heptaglutamyl folate (DHF) [mitochondria] => Heptaglutamyl folate (DHF) [cytosol]

276. Transport of Acetyl Isoleucine, Intracellular
   Acetyl Isoleucine (Chemspider Id: 9964364) [mitochondria] <=> Acetyl Isoleucine (Chemspider Id: 9964364) [cytosol]

277. DGTP transport via ADP antiport
   ADP [mitochondria] + DGTP [cytosol] => ADP [cytosol] + DGTP [mitochondria]
   Genes: SLC25A19

278. Acetone mitochondrial transport via proton symport
   Acetone [cytosol] + H+ [cytosol] <=> Acetone [mitochondria] + H+ [mitochondria]
   Genes: SLC16A1

279. Free Diffusion
   Acetone [mitochondria] => Acetone [extracellular space]

280. Facilitated diffusion
   DGMP [mitochondria] => DGMP [cytosol]

281. 24,25-Dihydroxyvitamin D2 transport from mitochondria
   24R,25-Dihyoxyvitamin D2 [mitochondria] => 24R,25-Dihyoxyvitamin D2 [cytosol]

282. Transport of N-Acetyl-L-Glutamate, Mitochondrial
   N-Acetyl-L-glutamate [cytosol] <=> N-Acetyl-L-glutamate [mitochondria]

283. Iron  II  uptake  mitochondrial
   Fe2+ [cytosol] => Fe2+ [mitochondria]
   Genes: SLC25A37 or SLC25A28

284. Thiamine transport in via proton symport, mitochondrial
   H+ [cytosol] + Thiamin [cytosol] => H+ [mitochondria] + Thiamin [mitochondria]

285. 1A25HVITD2tm
   1-alpha,25-Dihydroxyvitamin D2 [mitochondria] <=> 1-alpha,25-Dihydroxyvitamin D2 [cytosol]

286. Transport of dCTP into mitochondria
   DCTP [cytosol] => DCTP [mitochondria]

287. Transport of dTTP into mitochondria
   DTTP [cytosol] => DTTP [mitochondria]

288. DCMPtm
   DCMP [mitochondria] <=> DCMP [cytosol]

289. Facilitated diffusion
   Folate [cytosol] => Folate [mitochondria]

290. Transport of 4-Hydroxy-Butyrate, Mitochondrial
   4-Hydroxy-Butyrate [mitochondria] => 4-Hydroxy-Butyrate [cytosol]

291. NH3 mitochondrial transport
   Ammonium [cytosol] <=> Ammonium [mitochondria]

292. Thymd transport
   Thymidine [cytosol] <=> Thymidine [mitochondria]
   Genes: SLC29A1

293. HMR 4756
   Protoporphyrin [cytosol] <=> Protoporphyrin [mitochondria]
   Genes: ABCB6

294. Methionine transport, mitochondria
   L-Methionine [cytosol] => L-Methionine [mitochondria]

295. HMR 0182
   Decanoyl-CoA (n-C10:0CoA) [cytosol] <=> Decanoyl-CoA (n-C10:0CoA) [mitochondria]

296. Transport of 7, 10, 13-Hexadecatrienoic Acid into Cytosol
   H+ [cytosol] + (Z,Z,Z)-7,10,13-Hexadecatrienoic Acid [mitochondria] => H+ [mitochondria] + (Z,Z,Z)-7,10,13-Hexadecatrienoic Acid [cytosol]
   Genes: UCP1

297. 7-glutamyl-10FTHF transport, mitochondrial
   10-formyltetrahydrofolate-[Glu](7) [mitochondria] => 10-formyltetrahydrofolate-[Glu](7) [cytosol]

298. Intracellular transport
   CDP diacylglycerol (homo sapiens) [cytosol] <=> CDP diacylglycerol (homo sapiens) [mitochondria]

299. HMR 7758
   Choloyl-CoA(4-) [cytosol] + H+ [cytosol] <=> Choloyl-CoA(4-) [mitochondria] + H+ [mitochondria]
   Genes: DBI

300. CO2 transport  diffusion   mitochondrial
   CO2 [cytosol] <=> CO2 [mitochondria]

301. 5-glutamyl-10FTHF transport, mitochondrial
   10-formyltetrahydrofolate-[Glu](5) [mitochondria] => 10-formyltetrahydrofolate-[Glu](5) [cytosol]

302. Aminoacetone transport (mitochondrial)
   Aminoacetone [mitochondria] => Aminoacetone [cytosol]

303. Transport of ubiquinone into mitochondria
   Ubiquinone-10 [cytosol] <=> Ubiquinone-10 [mitochondria]

304. Alanine transport from mitochondia to cytoplasm
   L-Alanine [mitochondria] <=> L-Alanine [cytosol]

305. Transport of N-Acetyl-Tyrosine into Cytosol
   N-Acetyl-Tyrosine [mitochondria] => N-Acetyl-Tyrosine [cytosol]

306. Acetoacetate mitochondrial transport via H+ symport
   Acetoacetate [cytosol] + H+ [cytosol] <=> Acetoacetate [mitochondria] + H+ [mitochondria]
   Genes: SLC16A1

307. DTTP transport via ATP antiport
   ATP [mitochondria] + DTTP [cytosol] => ATP [cytosol] + DTTP [mitochondria]
   Genes: SLC25A19

308. Vesicular transport
   L-Tyrosine [cytosol] => L-Tyrosine [mitochondria]

309. DATP transport via ATP antiport
   ATP [mitochondria] + DATP [cytosol] => ATP [cytosol] + DATP [mitochondria]
   Genes: SLC25A19

310. Transport of 3-Hydroxy-Isovalerate, Mitochondrial
   3-Hydroxyisovaleric Acid [mitochondria] => 3-Hydroxyisovaleric Acid [cytosol]

311. Postulated transport reaction
   Thymine [cytosol] => Thymine [mitochondria]

312. Transport reaction
   L-Cysteine [cytosol] => L-Cysteine [mitochondria]

313. Dihydroxyacetone phosphate transport  mitochondrial
   Dihydroxyacetone phosphate [mitochondria] => Dihydroxyacetone phosphate [cytosol]

314. Transport of Glutaconate, Mitochondrial
   Glutaconate [mitochondria] => Glutaconate [cytosol]

315. Protoheme transport (mitochondria)
   Protoheme [mitochondria] <=> Protoheme [cytosol]

316. Postulated transport reaction
   3-Phospho-D-glycerate [mitochondria] => 3-Phospho-D-glycerate [cytosol]

317. Facilitated diffusion
   DTMP [cytosol] <=> DTMP [mitochondria]

318. Cortisol intracellular transport
   Crtsl c [cytosol] <=> Crtsl c [mitochondria]

319. HMR 1752
   TetraHCA [mitochondria] => TetraHCA [cytosol]

320. N-acetyl-L-aspartate transport (mitochondria to cytosol)
   N-Acetyl-L-aspartate [mitochondria] => N-Acetyl-L-aspartate [cytosol]

321. HMR 9019
   CDP [cytosol] => CDP [mitochondria]

322. Thiamine monophosphate transport, mitochondrial
   H2O [mitochondria] + Thiamin monophosphate [cytosol] <=> H2O [cytosol] + Thiamin monophosphate [mitochondria]

323. HMR 7757
   H+ [cytosol] + Succinyl-CoA [cytosol] <=> H+ [mitochondria] + Succinyl-CoA [mitochondria]
   Genes: DBI

324. Intracellular Transport for Benzoyl-Glycine
   N-Benzoylglycine [mitochondria] <=> N-Benzoylglycine [cytosol]

325. Glycine betaine transport via diffusion (mitochondria to cytosol)
   Glycine betaine [mitochondria] <=> Glycine betaine [cytosol]

326. Htmi
   H+ [default] => H+ [mitochondria]
   Genes: UCP1 or UCP2 or UCP3 or SLC25A14 or UCP3 or SLC25A14 or SLC25A27

327. Transport of Lipoamide, Mitochondrial
   H+ [mitochondria] + Lipoamide [mitochondria] <=> H+ [cytosol] + Lipoamide [cytosol]

328. HMR 9174
   Itaconate [cytosol] <=> Itaconate [mitochondria]

329. 3-methyl-2-oxobutanoate mitochondrial transport via proton symport
   3-Methyl-2-oxobutanoate [cytosol] + H+ [cytosol] => 3-Methyl-2-oxobutanoate [mitochondria] + H+ [mitochondria]

330. Deoyguanosine transport in mitochondria
   Deoxyguanosine [cytosol] <=> Deoxyguanosine [mitochondria]

331. Transport of ubiquinol into cytosol
   Ubiquinol-10 [mitochondria] <=> Ubiquinol-10 [cytosol]

332. Superoxide anion transport via diffusion (mitochondria)
   Superoxide anion [cytosol] <=> Superoxide anion [mitochondria]

333. Intra-Cellular Transport of Acetyl-Threonine
   Acetyl-Threonine [mitochondria] <=> Acetyl-Threonine [cytosol]

334. Active transport
   Putrescine [mitochondria] <=> Putrescine [cytosol]

335. HMR 2127
   1-alpha,25-Dihydroxyvitamin D3 [cytosol] <=> 1-alpha,25-Dihydroxyvitamin D3 [mitochondria]

336. Acetate mitochondrial transport via proton symport
   Acetate [cytosol] + H+ [cytosol] <=> Acetate [mitochondria] + H+ [mitochondria]

337. Cholate Coenzyme A Ligase
   Cholate c [mitochondria] => Cholate c [cytosol]
   Genes: SLC27A5 or SLC27A2

338. Phosphatidylethanolamine flippase
   ATP [cytosol] + H2O [cytosol] + Phosphatidylethanolamine (homo sapiens) [cytosol] => ADP [cytosol] + H+ [cytosol] + Phosphatidylethanolamine (homo sapiens) [mitochondria] + Phosphate [cytosol]
   Genes: ATP8A1 or ATP10A

339. DATP transport via ADP antiport
   ADP [mitochondria] + DATP [cytosol] => ADP [cytosol] + DATP [mitochondria]
   Genes: SLC25A19

340. Transport of N-Acetylmethionine, Intracellular
   N-Acetylmethionine [cytosol] <=> N-Acetylmethionine [mitochondria]

341. Postulated transport reaction
   Hexadecenoyl-CoA (n-C16:1CoA) [cytosol] <=> Hexadecenoyl-CoA (n-C16:1CoA) [mitochondria]

342. Butanoyl-CoA transport (mitochondria)
   Butanoyl-CoA [cytosol] => Butanoyl-CoA [mitochondria]

343. Transport of Acetyl-Vanilalanine
   N-Acetylvanilalanine [mitochondria] => N-Acetylvanilalanine [cytosol]

344. Phenylacetaldehyde transport  mitochondrial
   Phenylacetaldehyde [cytosol] <=> Phenylacetaldehyde [mitochondria]

345. Aldosterone intracellular transport
   Aldstrn c [cytosol] <=> Aldstrn c [mitochondria]

346. Sarcosine transport (mitochondrial)
   Sarcosine [cytosol] => Sarcosine [mitochondria]

347. 6-glutamyl-THF transport,m mitochondrial
   Hexaglutamyl folate (THF) [mitochondria] => Hexaglutamyl folate (THF) [cytosol]

348. 7Alpha-Hydroxycholest-4-En-3-One 12Alpha-Hydroxylase
   3alpha,7alpha,12alpha-Trihydroxy-5beta-cholestanoyl-CoA [cytosol] <=> 3alpha,7alpha,12alpha-Trihydroxy-5beta-cholestanoyl-CoA [mitochondria]
   Genes: CYP8B1

349. Transport of 3-Methyl-Glutaconate, Mitochondrial
   3-Methyl-Glutaconate [mitochondria] => 3-Methyl-Glutaconate [cytosol]

350. Fatty Acid Intracellular Transport, Mitochondrial
   Tetracosatetraenoyl coenzyme A [cytosol] <=> Tetracosatetraenoyl coenzyme A [mitochondria]

351. Transport of Prostaglandin E2, Mitochondrial
   Prostaglandin E2 [mitochondria] <=> Prostaglandin E2 [cytosol]

352. Acetaldehyde mitochondrial diffusion
   Acetaldehyde [mitochondria] <=> Acetaldehyde [cytosol]

353. DGTP transport via ATP antiport
   ATP [mitochondria] + DGTP [cytosol] => ATP [cytosol] + DGTP [mitochondria]
   Genes: SLC25A19

354. Beta-alanine transport, mitochondria
   Beta-Alanine [cytosol] <=> Beta-Alanine [mitochondria]

355. Transport reaction
   H+ [cytosol] + L-Phenylalanine [mitochondria] => H+ [mitochondria] + L-Phenylalanine [cytosol]

356. Formaldehyde transport via diffusion (mitochondrial)
   Formaldehyde [mitochondria] <=> Formaldehyde [cytosol]

357. Deoxynucleotide carrier (dttp), mitochondrial
   DTDP [mitochondria] + DTTP [cytosol] => DTDP [cytosol] + DTTP [mitochondria]
   Genes: SLC25A19

358. DTDP transport via dGTP antiport
   DGDP [mitochondria] + DTDP [cytosol] => DGDP [cytosol] + DTDP [mitochondria]
   Genes: SLC25A19

359. Mitochondrial Carrier (MC) TCDB:2.A.29.16.1
   ADP [mitochondria] + DGDP [cytosol] => ADP [cytosol] + DGDP [mitochondria]
   Genes: SLC25A19

360. DTTP transport via dGDP antiport
   DGDP [mitochondria] + DTTP [cytosol] => DGDP [cytosol] + DTTP [mitochondria]
   Genes: SLC25A19

361. DGDP transport via ATP antiport
   ATP [mitochondria] + DGDP [cytosol] => ATP [cytosol] + DGDP [mitochondria]
   Genes: SLC25A19

362. DCDP transport via dGDP antiport
   DCDP [cytosol] + DGDP [mitochondria] => DCDP [mitochondria] + DGDP [cytosol]
   Genes: SLC25A19

363. DGTP transport via dCDP antiport
   DCDP [mitochondria] + DGTP [cytosol] => DCDP [cytosol] + DGTP [mitochondria]
   Genes: SLC25A19

364. DCDP transport via ATP antiport
   ATP [mitochondria] + DCDP [cytosol] => ATP [cytosol] + DCDP [mitochondria]
   Genes: SLC25A19

365. DTTP transport via dCDP antiport
   DCDP [mitochondria] + DTTP [cytosol] => DCDP [cytosol] + DTTP [mitochondria]
   Genes: SLC25A19

366. DCDP transport via ADP antiport
   ADP [mitochondria] + DCDP [cytosol] => ADP [cytosol] + DCDP [mitochondria]
   Genes: SLC25A19

367. DATP transport via dCDP antiport
   DATP [cytosol] + DCDP [mitochondria] => DATP [mitochondria] + DCDP [cytosol]
   Genes: SLC25A19

368. DUDP transport via dCDP antiport
   DCDP [mitochondria] + DUDP [cytosol] => DCDP [cytosol] + DUDP [mitochondria]
   Genes: SLC25A19

369. DUTP transport via dUDP antiport
   DUDP [mitochondria] + DUTP [cytosol] => DUDP [cytosol] + DUTP [mitochondria]
   Genes: SLC25A19

370. DUDP transport via ADP antiport
   ADP [mitochondria] + DUDP [cytosol] => ADP [cytosol] + DUDP [mitochondria]
   Genes: SLC25A19

371. DGTP transport via dUDP antiport
   DGTP [cytosol] + DUDP [mitochondria] => DGTP [mitochondria] + DUDP [cytosol]
   Genes: SLC25A19

372. DUDP transport via dTDP antiport
   DTDP [mitochondria] + DUDP [cytosol] => DTDP [cytosol] + DUDP [mitochondria]
   Genes: SLC25A19

373. DTDP transport via ATP antiport
   ATP [mitochondria] + DTDP [cytosol] => ATP [cytosol] + DTDP [mitochondria]
   Genes: SLC25A19

374. DATP transport via dTDP antiport
   DATP [cytosol] + DTDP [mitochondria] => DATP [mitochondria] + DTDP [cytosol]
   Genes: SLC25A19

375. DTDP transport via dADP antiport
   DADP [mitochondria] + DTDP [cytosol] => DADP [cytosol] + DTDP [mitochondria]
   Genes: SLC25A19

376. DADP transport via ADP antiport
   ADP [mitochondria] + DADP [cytosol] => ADP [cytosol] + DADP [mitochondria]
   Genes: SLC25A19

377. DUTP transport via dADP antiport
   DADP [mitochondria] + DUTP [cytosol] => DADP [cytosol] + DUTP [mitochondria]
   Genes: SLC25A19

378. DADP transport via dCDP antiport
   DADP [cytosol] + DCDP [mitochondria] => DADP [mitochondria] + DCDP [cytosol]
   Genes: SLC25A19

379. DCTP transport via dADP antiport
   DADP [mitochondria] + DCTP [cytosol] => DADP [cytosol] + DCTP [mitochondria]
   Genes: SLC25A19

380. DADP transport via dGDP antiport
   DADP [cytosol] + DGDP [mitochondria] => DADP [mitochondria] + DGDP [cytosol]
   Genes: SLC25A19

381. DGTP transport via dADP antiport
   DADP [mitochondria] + DGTP [cytosol] => DADP [cytosol] + DGTP [mitochondria]
   Genes: SLC25A19

382. DADP transport via ATP antiport
   ATP [mitochondria] + DADP [cytosol] => ATP [cytosol] + DADP [mitochondria]
   Genes: SLC25A19

383. DUDP transport via dADP antiport
   DADP [mitochondria] + DUDP [cytosol] => DADP [cytosol] + DUDP [mitochondria]
   Genes: SLC25A19

384. DCTP transport via dUDP antiport
   DCTP [cytosol] + DUDP [mitochondria] => DCTP [mitochondria] + DUDP [cytosol]
   Genes: SLC25A19

385. DUDP transport via dGDP antiport
   DGDP [mitochondria] + DUDP [cytosol] => DGDP [cytosol] + DUDP [mitochondria]
   Genes: SLC25A19

386. DATP transport via dUDP antiport
   DATP [cytosol] + DUDP [mitochondria] => DATP [mitochondria] + DUDP [cytosol]
   Genes: SLC25A19

387. DUDP transport via ATP antiport
   ATP [mitochondria] + DUDP [cytosol] => ATP [cytosol] + DUDP [mitochondria]
   Genes: SLC25A19

388. DTTP transport via dUDP antiport
   DTTP [cytosol] + DUDP [mitochondria] => DTTP [mitochondria] + DUDP [cytosol]
   Genes: SLC25A19

389. Deoxynucleotide carrier (datp), mitochondrial
   DADP [mitochondria] + DATP [cytosol] => DADP [cytosol] + DATP [mitochondria]
   Genes: SLC25A19

390. DTTP transport via dADP antiport
   DADP [mitochondria] + DTTP [cytosol] => DADP [cytosol] + DTTP [mitochondria]
   Genes: SLC25A19

391. DUTP transport via dTDP antiport
   DTDP [mitochondria] + DUTP [cytosol] => DTDP [cytosol] + DUTP [mitochondria]
   Genes: SLC25A19

392. DTDP transport via dCDP antiport
   DCDP [mitochondria] + DTDP [cytosol] => DCDP [cytosol] + DTDP [mitochondria]
   Genes: SLC25A19

393. DGTP transport via dTDP antiport
   DGTP [cytosol] + DTDP [mitochondria] => DGTP [mitochondria] + DTDP [cytosol]
   Genes: SLC25A19

394. DTDP transport via ADP antiport
   ADP [mitochondria] + DTDP [cytosol] => ADP [cytosol] + DTDP [mitochondria]
   Genes: SLC25A19

395. DUTP transport via dCDP antiport
   DCDP [mitochondria] + DUTP [cytosol] => DCDP [cytosol] + DUTP [mitochondria]
   Genes: SLC25A19

396. Deoxynucleotide carrier (dctp), mitochondrial
   DCDP [mitochondria] + DCTP [cytosol] => DCDP [cytosol] + DCTP [mitochondria]
   Genes: SLC25A19

397. DUTP transport via dGDP antiport
   DGDP [mitochondria] + DUTP [cytosol] => DGDP [cytosol] + DUTP [mitochondria]
   Genes: SLC25A19

398. DCTP transport via dGDP antiport
   DCTP [cytosol] + DGDP [mitochondria] => DCTP [mitochondria] + DGDP [cytosol]
   Genes: SLC25A19

399. DGTP transport via dGDP antiport
   DGDP [mitochondria] + DGTP [cytosol] => DGDP [cytosol] + DGTP [mitochondria]
   Genes: SLC25A19

400. DATP transport via dGDP antiport
   DATP [cytosol] + DGDP [mitochondria] => DATP [mitochondria] + DGDP [cytosol]
   Genes: SLC25A19

401. Mitochondrial Carrier (MC) TCDB:2.A.29.19.1
   L-Arginine [cytosol] + H+ [cytosol] + L-Lysine [mitochondria] => L-Arginine [mitochondria] + H+ [mitochondria] + L-Lysine [cytosol]
   Genes: SLC25A2

402. Arginine mitochondrial transport via ornithine carrier
   L-Arginine [cytosol] + H+ [mitochondria] <=> L-Arginine [mitochondria] + H+ [cytosol]
   Genes: SLC25A2 or SLC25A15

403. Mitochondrial Carrier (MC) TCDB:2.A.29.19.1
   L-Arginine [mitochondria] + H+ [cytosol] + L-Lysine [cytosol] => L-Arginine [cytosol] + H+ [mitochondria] + L-Lysine [mitochondria]
   Genes: SLC25A2

404. Mitochondrial Carrier (MC) TCDB:2.A.29.19.1
   L-Arginine [cytosol] + H+ [cytosol] + Ornithine [mitochondria] => L-Arginine [mitochondria] + H+ [mitochondria] + Ornithine [cytosol]
   Genes: SLC25A2

405. Mitochondrial Carrier (MC) TCDB:2.A.29.19.1
   L-Arginine [mitochondria] + H+ [cytosol] + L-Histidine [cytosol] => L-Arginine [cytosol] + H+ [mitochondria] + L-Histidine [mitochondria]
   Genes: SLC25A2

406. Mitochondrial Carrier (MC) TCDB:2.A.29.19.1
   L-Arginine [cytosol] + H+ [cytosol] + L-Histidine [mitochondria] => L-Arginine [mitochondria] + H+ [mitochondria] + L-Histidine [cytosol]
   Genes: SLC25A2

407. Mitochondrial Carrier (MC) TCDB:2.A.29.19.1
   L-Arginine [mitochondria] + H+ [cytosol] + Ornithine [cytosol] => L-Arginine [cytosol] + H+ [mitochondria] + Ornithine [mitochondria]
   Genes: SLC25A2

408. Mitochondrial Carrier (MC) TCDB:2.A.29.19.1
   L-Arginine [cytosol] + L-Citrulline [mitochondria] + H+ [cytosol] => L-Arginine [mitochondria] + L-Citrulline [cytosol] + H+ [mitochondria]
   Genes: SLC25A2

409. Mitochondrial Carrier (MC) TCDB:2.A.29.19.1
   L-Arginine [mitochondria] + L-Citrulline [cytosol] + H+ [cytosol] => L-Arginine [cytosol] + L-Citrulline [mitochondria] + H+ [mitochondria]
   Genes: SLC25A2

410. Mitochondrial Carrier (Mc) Tcdb:2.A.29.19.1
   L-Citrulline [mitochondria] + H+ [cytosol] + Ornithine [cytosol] => L-Citrulline [cytosol] + H+ [mitochondria] + Ornithine [mitochondria]
   Genes: SLC25A2

411. Mitochondrial Carrier (MC) TCDB:2.A.29.19.1
   L-Citrulline [cytosol] + H+ [cytosol] + L-Lysine [mitochondria] => L-Citrulline [mitochondria] + H+ [mitochondria] + L-Lysine [cytosol]
   Genes: SLC25A2

412. Mitochondrial Carrier (MC) TCDB:2.A.29.19.1
   L-Citrulline [mitochondria] + H+ [cytosol] + L-Lysine [cytosol] => L-Citrulline [cytosol] + H+ [mitochondria] + L-Lysine [mitochondria]
   Genes: SLC25A2

413. Citrulline transport via diffusion, mitochondria
   L-Citrulline [mitochondria] <=> L-Citrulline [cytosol]
   Genes: SLC25A2 or SLC25A15

414. Mitochondrial Carrier (MC) TCDB:2.A.29.19.1
   L-Citrulline [cytosol] + H+ [cytosol] + L-Histidine [mitochondria] => L-Citrulline [mitochondria] + H+ [mitochondria] + L-Histidine [cytosol]
   Genes: SLC25A2

415. Mitochondrial Carrier (MC) TCDB:2.A.29.19.1
   L-Citrulline [mitochondria] + H+ [cytosol] + L-Histidine [cytosol] => L-Citrulline [cytosol] + H+ [mitochondria] + L-Histidine [mitochondria]
   Genes: SLC25A2

416. Ornithine mitochondrial transport exchange with citruline
   L-Citrulline [cytosol] + H+ [cytosol] + Ornithine [mitochondria] <=> L-Citrulline [mitochondria] + H+ [mitochondria] + Ornithine [cytosol]
   Genes: SLC25A15 or SLC25A2

417. Ornithine mitochondrial transport via proton antiport
   H+ [cytosol] + Ornithine [mitochondria] <=> H+ [mitochondria] + Ornithine [cytosol]
   Genes: SLC25A2 or SLC25A15

418. Mitochondrial Carrier (MC) TCDB:2.A.29.19.1
   H+ [cytosol] + L-Histidine [mitochondria] + Ornithine [cytosol] => H+ [mitochondria] + L-Histidine [cytosol] + Ornithine [mitochondria]
   Genes: SLC25A2

419. Mitochondrial Carrier (MC) TCDB:2.A.29.19.1
   H+ [cytosol] + L-Histidine [cytosol] + L-Lysine [mitochondria] => H+ [mitochondria] + L-Histidine [mitochondria] + L-Lysine [cytosol]
   Genes: SLC25A2

420. Histidine mitochondrial transport via proton symport
   H+ [mitochondria] + L-Histidine [mitochondria] <=> H+ [cytosol] + L-Histidine [cytosol]
   Genes: SLC25A2

421. Mitochondrial Carrier (MC) TCDB:2.A.29.19.1
   H+ [cytosol] + L-Histidine [cytosol] + Ornithine [mitochondria] => H+ [mitochondria] + L-Histidine [mitochondria] + Ornithine [cytosol]
   Genes: SLC25A2

422. Mitochondrial Carrier (MC) TCDB:2.A.29.19.1
   H+ [cytosol] + L-Histidine [mitochondria] + L-Lysine [cytosol] => H+ [mitochondria] + L-Histidine [cytosol] + L-Lysine [mitochondria]
   Genes: SLC25A2

423. Lysine mitochondrial transport via ornithine carrier
   H+ [mitochondria] + L-Lysine [cytosol] <=> H+ [cytosol] + L-Lysine [mitochondria]
   Genes: SLC25A2 or SLC25A15

424. Mitochondrial Carrier (MC) TCDB:2.A.29.19.1
   H+ [cytosol] + L-Lysine [mitochondria] + Ornithine [cytosol] => H+ [mitochondria] + L-Lysine [cytosol] + Ornithine [mitochondria]
   Genes: SLC25A2

425. Mitochondrial Carrier (MC) TCDB:2.A.29.19.1
   H+ [cytosol] + L-Lysine [cytosol] + Ornithine [mitochondria] => H+ [mitochondria] + L-Lysine [mitochondria] + Ornithine [cytosol]
   Genes: SLC25A2

426. Mitochondrial Carrier (MC) TCDB:2.A.29.19.1
   H+ [cytosol] + L-Histidine [mitochondria] => H+ [mitochondria] + L-Histidine [cytosol]
   Genes: SLC25A2

427. Cysteinesulfinate-aspartate mitochondrial shuttle
   3-Sulfino-L-alanine [mitochondria] + L-Aspartate [cytosol] <=> 3-Sulfino-L-alanine [cytosol] + L-Aspartate [mitochondria]
   Genes: SLC25A13 or SLC25A12

428. Aspartate-glutamate mitochondrial shuttle
   L-Aspartate [mitochondria] + L-Glutamate [cytosol] + H+ [cytosol] => L-Aspartate [cytosol] + L-Glutamate [mitochondria] + H+ [mitochondria]
   Genes: SLC25A12 or SLC25A13

429. Amino acid transporter (glu-L), mitochondrial
   L-Glutamate [cytosol] + H+ [cytosol] <=> L-Glutamate [mitochondria] + H+ [mitochondria]
   Genes: SLC25A22 or SLC25A18 or SLC25A12 or SLC25A13

430. Facilitated diffusion
   L-Glutamate [mitochondria] + L-Proline [cytosol] => L-Glutamate [cytosol] + L-Proline [mitochondria]

431. HMR 3864
   3-Sulfino-L-alanine [mitochondria] + L-Glutamate [cytosol] + H+ [cytosol] => 3-Sulfino-L-alanine [cytosol] + L-Glutamate [mitochondria] + H+ [mitochondria]
   Genes: SLC25A13 or SLC25A12

432. TCDB:2.A.1.13.5 TCDB:2.A.1.13.1
   2-Oxobutanoate [cytosol] + H+ [cytosol] => 2-Oxobutanoate [mitochondria] + H+ [mitochondria]
   Genes: SLC16A7 or SLC16A1

433. TCDB:2.A.1.13.5 TCDB:2.A.1.13.1
   2-Oxobutanoate [mitochondria] + H+ [cytosol] => 2-Oxobutanoate [cytosol] + H+ [mitochondria]
   Genes: SLC16A7 or SLC16A1